# Cardiolipin Biosynthesis CL(18:0/18:4(6Z,9Z,12Z,15Z)/14:0/18:0) (SMP0650704)

Organism: Rattus norvegicus
Category: Metabolite Pathway / Metabolic
Propagated by homology from SMP0212797

## Description
Cardiolipin (CL) is an important component of the inner mitochondrial membrane where it constitutes about 20% of the total lipid composition. It is essential for the optimal function of numerous enzymes that are involved in mitochondrial energy metabolism (Wikipedia). Cardiolipin biosynthesis occurs mainly in the mitochondria, but there also exists an alternative synthesis route for CDP-diacylglycerol that takes place in the endoplasmic reticulum. This second route may supplement this pathway. All membrane-localized enzymes are coloured dark green in the image. First, dihydroxyacetone phosphate (or glycerone phosphate) from glycolysis is used by the cytosolic enzyme glycerol-3-phosphate dehydrogenase [NAD(+)] to synthesize sn-glycerol 3-phosphate. Second, the mitochondrial outer membrane enzyme glycerol-3-phosphate acyltransferase esterifies an acyl-group to the sn-1 position of sn-glycerol 3-phosphate to form 1-acyl-sn-glycerol 3-phosphate (lysophosphatidic acid or LPA). Third, the enzyme 1-acyl-sn-glycerol-3-phosphate acyltransferase converts LPA into phosphatidic acid (PA or 1,2-diacyl-sn-glycerol 3-phosphate) by esterifying an acyl-group to the sn-2 position of the glycerol backbone. PA is then transferred to the inner mitochondrial membrane to continue cardiolipin synthesis. Fourth, magnesium-dependent phosphatidate cytidylyltransferase catalyzes the conversion of PA into CDP-diacylglycerol. Fifth, CDP-diacylglycerol--glycerol-3-phosphate 3-phosphatidyltransferase synthesizes phosphatidylglycerophosphate (PGP). Sixth, phosphatidylglycerophosphatase and protein-tyrosine phosphatase dephosphorylates PGP to form phosphatidylglycerol (PG). Last, cardiolipin synthase catalyzes the synthesis of cardiolipin by transferring a phosphatidyl group from a second CDP-diacylglycerol to PG. It requires a divalent metal cation cofactor.

## References
PMID 15057822, PMID 22673903, PMID 15489334, PMID 15632090